Path2Models BMID000000140625: Fructose and mannose metabolism
Organism: Mycoplasma pneumoniae (strain ATCC 29342 / M129)
12 reactions and 13 genes.
The model assigns no subsystems; reactions are grouped by the KEGG pathway of their KEGG reaction, so a group may be only a fragment of its pathway. Arrows are two-way because the pipeline did not curate directions.

1. D-fructose-1,6-bisphosphate D-glyceraldehyde-3-phosphate-lyase (glycerone-phosphate-forming) (MNXR2184_i), EC 4.1.2.13
   D-fructofuranose 1,6-bisphosphate(4-) <=> D-glyceraldehyde 3-phosphate + glycerone phosphate  (intracellular)
   Genes: MPN025 or MetaCyc_GJ6Z_27_MONOMER

2. D-glyceraldehyde-3-phosphate aldose-ketose-isomerase (MNXR5115_i), EC 5.3.1.1
   glycerone phosphate <=> D-glyceraldehyde 3-phosphate  (intracellular)
   Genes: MPN629 or MetaCyc_GJ6Z_675_MONOMER

3. D-Fructose 1-phosphate D-glyceraldehyde-3-phosphate-lyase (MNXR2185_i), EC 4.1.2.13
   D-glyceraldehyde + glycerone phosphate <=> D-fructofuranose 1-phosphate(2-)  (intracellular)
   Genes: MPN025 or MetaCyc_GJ6Z_27_MONOMER

4. Protein-N(pai)-phosphohistidine:sugar N(pai)-phosphotransferase (MNXR59461_i), EC 2.7.1.69
   2 H(+) + Protein histidine + D-fructofuranose 1-phosphate(2-) <=> beta-D-fructofuranose + Protein N(pi)-phospho-L-histidine  (intracellular)
   Genes: MPN078

5. Protein-N(pai)-phosphohistidine:sugar N(pai)-phosphotransferase (MNXR35750_i), EC 2.7.1.69
   2 H(+) + Protein histidine + D-sorbitol-6-phosphate <=> D-mannitol + Protein N(pi)-phospho-L-histidine  (intracellular)
   Genes: MPN651 or MPN653

6. ATP:D-fructose 1-phosphotransferase (MNXR20480_i), EC 2.7.1.3
   H(+) + ADP + D-fructofuranose 1-phosphate(2-) <=> beta-D-fructofuranose + ATP  (intracellular)
   Genes: MPN078

7. ATP:D-fructose-1-phosphate 6-phosphotransferase (MNXR2301_i), EC 2.7.1.56
   H(+) + D-fructofuranose 1,6-bisphosphate(4-) + ADP <=> ATP + D-fructofuranose 1-phosphate(2-)  (intracellular)
   Genes: MetaCyc_GJ6Z_82_MONOMER

8. ATP:D-fructose-6-phosphate 1-phosphotransferase (MNXR39694_i), EC 2.7.1.11
   H(+) + D-fructofuranose 1,6-bisphosphate(4-) + ADP <=> ATP + beta-D-fructofuranose 6-phosphate(2-)  (intracellular)
   Genes: MPN302 or MetaCyc_GJ6Z_309_MONOMER

9. D-Mannitol-1-phosphate:NAD+ 5-oxidoreductase (MNXR35749_i), EC 1.1.1.140, 1.1.1.17
   H(+) + NADH(2-) + beta-D-fructofuranose 6-phosphate(2-) <=> NAD(+) + D-sorbitol-6-phosphate  (intracellular)
   Genes: MPN652

10. D-Fructose-1,6-bisphosphate 1-phosphohydrolase (MNXR39683_i), EC 3.1.3.11
   H2O + D-fructofuranose 1,6-bisphosphate(4-) <=> beta-D-fructofuranose 6-phosphate(2-) + phosphate  (intracellular)
   Genes: MPN302

11. diphosphate:D-fructose-6-phosphate 1-phosphotransferase (MNXR39690_i), EC 2.7.1.90
   H(+) + D-fructofuranose 1,6-bisphosphate(4-) + phosphate <=> diphosphate(3-) + beta-D-fructofuranose 6-phosphate(2-)  (intracellular)
   Genes: MPN302

12. D-mannose 6-phosphate 1,6-phosphomutase (MNXR4351_i), EC 5.4.2.8
   alpha-D-mannose 1-phosphate(2-) <=> D-mannopyranose 6-phosphate(2-)  (intracellular)
   Genes: MPN066 or MetaCyc_GJ6Z_68_MONOMER

Genes: MPN025, MetaCyc_GJ6Z_27_MONOMER, MPN629, MetaCyc_GJ6Z_675_MONOMER, MPN302, MetaCyc_GJ6Z_309_MONOMER, MPN078, MPN651, MPN653, MPN652, MPN066, MetaCyc_GJ6Z_68_MONOMER, MetaCyc_GJ6Z_82_MONOMER